Folate biosynthesis - Janthinobacterium sp. LM6
KEGG pathway jal00790
Organism: Janthinobacterium sp. LM6 (Prokaryotes > Bacteria > Betaproteobacteria > Janthinobacterium)
Genes are placed on KEGG's reference pathway by orthology. The organism may not use every step.
Class: Metabolism > Metabolism of cofactors and vitamins

Tetrahydrofolate biosynthesis, GTP => THF (module M00126, complete in this genome):
(1) GTP => Formamidopyrimidine nucleoside triphosphate. GTP + H2O <=> Formamidopyrimidine nucleoside triphosphate (R00428, EC 3.5.4.16). Catalysed by GTP cyclohydrolase IA: BZG29_00160; GTP cyclohydrolase IB: BZG29_16865.
(2) Formamidopyrimidine nucleoside triphosphate => 2,5-Diaminopyrimidine nucleoside triphosphate. Formamidopyrimidine nucleoside triphosphate + H2O <=> 2,5-Diaminopyrimidine nucleoside triphosphate + Formate (R05046, EC 3.5.4.16). Catalysed by GTP cyclohydrolase IA: BZG29_00160; GTP cyclohydrolase IB: BZG29_16865.
(3) 2,5-Diaminopyrimidine nucleoside triphosphate <=> 2,5-Diamino-6-(5'-triphosphoryl-3',4'-trihydroxy-2'-oxopentyl)-amino-4-oxopyrimidine (R05048, EC 3.5.4.16). Catalysed by GTP cyclohydrolase IA: BZG29_00160; GTP cyclohydrolase IB: BZG29_16865.
(4) 2,5-Diamino-6-(5'-triphosphoryl-3',4'-trihydroxy-2'-oxopentyl)-amino-4-oxopyrimidine => 7,8-Dihydroneopterin 3'-triphosphate. 7,8-Dihydroneopterin 3'-triphosphate + H2O <=> 2,5-Diamino-6-(5'-triphosphoryl-3',4'-trihydroxy-2'-oxopentyl)-amino-4-oxopyrimidine (R04639, EC 3.5.4.16). Catalysed by GTP cyclohydrolase IA: BZG29_00160; GTP cyclohydrolase IB: BZG29_16865.
(5) 7,8-Dihydroneopterin 3'-triphosphate => Dihydroneopterin phosphate. 7,8-Dihydroneopterin 3'-triphosphate + H2O <=> Dihydroneopterin phosphate + Diphosphate (R04638, EC 3.6.1.67). Catalysed by dihydroneopterin triphosphate diphosphatase: BZG29_03745.
(6) Dihydroneopterin phosphate => 7,8-Dihydroneopterin. Reaction R04621. No gene is listed for this step.
Alternative to steps 5-6: 7,8-Dihydroneopterin 3'-triphosphate => 7,8-Dihydroneopterin. 7,8-Dihydroneopterin 3'-triphosphate + 3 H2O <=> 7,8-Dihydroneopterin + 3 Orthophosphate (R04620, EC 3.1.3.1). Catalysed by alkaline phosphatase: BZG29_04860, BZG29_04865; alkaline phosphatase D: BZG29_24050, BZG29_27360.
(7) 7,8-Dihydroneopterin => 6-(Hydroxymethyl)-7,8-dihydropterin. 7,8-Dihydroneopterin <=> Glycolaldehyde + 6-(Hydroxymethyl)-7,8-dihydropterin (R03504, EC 4.1.2.25). Catalysed by 7,8-dihydroneopterin aldolase/epimerase/oxygenase: BZG29_02880.
(8) 6-(Hydroxymethyl)-7,8-dihydropterin => 6-Hydroxymethyl-7,8-dihydropterin diphosphate. ATP + 6-(Hydroxymethyl)-7,8-dihydropterin <=> AMP + 6-Hydroxymethyl-7,8-dihydropterin diphosphate (R03503, EC 2.7.6.3). Catalysed by 2-amino-4-hydroxy-6-hydroxymethyldihydropteridine diphosphokinase: BZG29_26380.
(9) From the product of step 7: 6-(Hydroxymethyl)-7,8-dihydropterin => Dihydropteroate. 6-(Hydroxymethyl)-7,8-dihydropterin + 4-Aminobenzoate <=> Dihydropteroate + H2O (R03066, EC 2.5.1.15). Catalysed by dihydropteroate synthase: BZG29_12085.
(10) From the product of step 8: 6-Hydroxymethyl-7,8-dihydropterin diphosphate => Dihydropteroate. 6-Hydroxymethyl-7,8-dihydropterin diphosphate + 4-Aminobenzoate <=> Diphosphate + Dihydropteroate (R03067, EC 2.5.1.15). Catalysed by dihydropteroate synthase: BZG29_12085.
(11) Dihydropteroate => Dihydrofolate. ATP + Dihydropteroate + L-Glutamate <=> ADP + Orthophosphate + Dihydrofolate (R02237, EC 6.3.2.12, 6.3.2.17). Catalysed by dihydrofolate synthase / folylpolyglutamate synthase: BZG29_21920.
(12) Dihydrofolate <=> Tetrahydrofolate. Tetrahydrofolate + NAD+ <=> Dihydrofolate + NADH + H+ (R00936, EC 1.5.1.3). Catalysed by dihydrofolate reductase: BZG29_17410. Alternatively: Tetrahydrofolate + NADP+ <=> Dihydrofolate + NADPH + H+ (R00939, EC 1.5.1.3). Catalysed by dihydrofolate reductase: BZG29_17410.

PreQ1 biosynthesis, GTP => 7-Aminomethyl-7-deazaguanine (module M00988, complete in this genome):
(1) GTP => Formamidopyrimidine nucleoside triphosphate. Reaction R00428 (BZG29_00160, BZG29_16865), as in step 1 of module M00126.
(2) Formamidopyrimidine nucleoside triphosphate => 2,5-Diaminopyrimidine nucleoside triphosphate. Reaction R05046 (BZG29_00160, BZG29_16865), as in step 2 of module M00126.
(3) 2,5-Diaminopyrimidine nucleoside triphosphate => 2,5-Diamino-6-(5'-triphosphoryl-3',4'-trihydroxy-2'-oxopentyl)-amino-4-oxopyrimidine. Reaction R05048 (BZG29_00160, BZG29_16865), as in step 3 of module M00126.
(4) 2,5-Diamino-6-(5'-triphosphoryl-3',4'-trihydroxy-2'-oxopentyl)-amino-4-oxopyrimidine => 7,8-Dihydroneopterin 3'-triphosphate. Reaction R04639 (BZG29_00160, BZG29_16865), as in step 4 of module M00126.
(5) 7,8-Dihydroneopterin 3'-triphosphate => 6-Carboxy-5,6,7,8-tetrahydropterin. 7,8-Dihydroneopterin 3'-triphosphate + H2O <=> 6-Carboxy-5,6,7,8-tetrahydropterin + Acetaldehyde + Triphosphate (R09959, EC 4.1.2.50). Catalysed by 6-pyruvoyltetrahydropterin/6-carboxytetrahydropterin synthase: BZG29_16180.
(6) 6-Carboxy-5,6,7,8-tetrahydropterin => 7-Carboxy-7-carbaguanine. 6-Carboxy-5,6,7,8-tetrahydropterin <=> 7-Carboxy-7-carbaguanine + Ammonia (R10002, EC 4.3.99.3). Catalysed by 7-carboxy-7-deazaguanine synthase: BZG29_16185.
(7) 7-Carboxy-7-carbaguanine => 7-Cyano-7-carbaguanine. 2 ATP + Ammonia + 7-Carboxy-7-carbaguanine <=> 2 AMP + 2 Diphosphate + 7-Cyano-7-carbaguanine (R09978, EC 6.3.4.20). Catalysed by 7-cyano-7-deazaguanine synthase: BZG29_04035.
(8) 7-Cyano-7-carbaguanine => 7-Aminomethyl-7-carbaguanine. 7-Aminomethyl-7-carbaguanine + 2 NADP+ <=> 7-Cyano-7-carbaguanine + 2 NADPH + 2 H+ (R07605, EC 1.7.1.13). Catalysed by 7-cyano-7-deazaguanine reductase: BZG29_03665.

Molybdenum cofactor biosynthesis, GTP => molybdenum cofactor (module M00880, complete in this genome):
(1) GTP => (8S)-3',8-Cyclo-7,8-dihydroguanosine 5'-triphosphate. GTP + S-Adenosyl-L-methionine + Reduced acceptor <=> (8S)-3',8-Cyclo-7,8-dihydroguanosine 5'-triphosphate + 5'-Deoxyadenosine + L-Methionine + Acceptor (R09394, EC 4.1.99.22). Catalysed by GTP 3',8-cyclase: BZG29_23070, BZG29_09210, BZG29_13920.
(2) (8S)-3',8-Cyclo-7,8-dihydroguanosine 5'-triphosphate => Precursor Z. (8S)-3',8-Cyclo-7,8-dihydroguanosine 5'-triphosphate + H2O <=> Precursor Z + Diphosphate (R11372, EC 4.6.1.17). Catalysed by cyclic pyranopterin monophosphate synthase: BZG29_26265.
(3) Precursor Z => Molybdopterin. Precursor Z + 2 Thiocarboxy-[sulfur-carrier protein] <=> Molybdopterin + 2 Sulfur-carrier protein (R09395, EC 2.8.1.12). Catalysed by molybdopterin synthase catalytic subunit: BZG29_10710.
(4) Molybdopterin => Adenylated molybdopterin. ATP + Molybdopterin <=> Diphosphate + Adenylated molybdopterin (R09726, EC 2.7.7.75). Catalysed by molybdopterin adenylyltransferase: BZG29_25755.
(5) Adenylated molybdopterin => Molybdoenzyme molybdenum cofactor. Adenylated molybdopterin + Molybdate <=> Molybdoenzyme molybdenum cofactor + AMP + H2O (R09735, EC 2.10.1.1). Catalysed by molybdopterin molybdotransferase: BZG29_23075, BZG29_14310.

Further reactions:
GTP => 2,5-Diamino-6-(5-phospho-D-ribosylamino)pyrimidin-4(3H)-one. GTP + 4 H2O <=> Formate + 2,5-Diamino-6-(5-phospho-D-ribosylamino)pyrimidin-4(3H)-one + 2 Orthophosphate (R00425, EC 3.5.4.25). Catalysed by GTP cyclohydrolase II: BZG29_20575; 3,4-dihydroxy 2-butanone 4-phosphate synthase / GTP cyclohydrolase II: BZG29_08990.
7,8-Dihydroneopterin 3'-triphosphate => 6-Pyruvoyltetrahydropterin. 7,8-Dihydroneopterin 3'-triphosphate <=> 6-Pyruvoyltetrahydropterin + Triphosphate (R04286, EC 4.2.3.12). Catalysed by 6-pyruvoyltetrahydropterin/6-carboxytetrahydropterin synthase: BZG29_16180.
7,8-Dihydroneopterin => 7,8-Dihydroxanthopterin. 7,8-Dihydroneopterin + Oxygen <=> 7,8-Dihydroxanthopterin + Formate + Glycolaldehyde (R11037, EC 1.13.11.81). Catalysed by 7,8-dihydroneopterin aldolase/epimerase/oxygenase: BZG29_02880.
7,8-Dihydroneopterin <=> 7,8-Dihydromonapterin (R11073, EC 5.1.99.8). Catalysed by 7,8-dihydroneopterin aldolase/epimerase/oxygenase: BZG29_02880.
Dihydrofolate <=> Folate. Dihydrofolate + NAD+ <=> Folate + NADH + H+ (R02235, EC 1.5.1.3). Catalysed by dihydrofolate reductase: BZG29_17410.
Folate => Tetrahydrofolate. Tetrahydrofolate + 2 NAD+ <=> Folate + 2 NADH + 2 H+ (R00937, EC 1.5.1.3). Catalysed by dihydrofolate reductase: BZG29_17410.
Tetrahydrofolate <=> THF-L-glutamate. ATP + Tetrahydrofolate + L-Glutamate <=> ADP + Orthophosphate + THF-L-glutamate (R00942, EC 6.3.2.17). Catalysed by dihydrofolate synthase / folylpolyglutamate synthase: BZG29_21920.
Folate => Tetrahydrofolate. Tetrahydrofolate + 2 NADP+ <=> Folate + 2 NADPH + 2 H+ (R00940, EC 1.5.1.3). Catalysed by dihydrofolate reductase: BZG29_17410.
Dihydrofolate <=> Folate. Dihydrofolate + NADP+ <=> Folate + NADPH + H+ (R02236, EC 1.5.1.3). Catalysed by dihydrofolate reductase: BZG29_17410.
4a-Hydroxytetrahydrobiopterin => Dihydrobiopterin. 4a-Hydroxytetrahydrobiopterin <=> Dihydrobiopterin + H2O (R04734, EC 4.2.1.96). Catalysed by 4a-hydroxytetrahydrobiopterin dehydratase: BZG29_08615.
7,8-Dihydrobiopterin => Tetrahydrobiopterin. Tetrahydrobiopterin + NADP+ <=> 7,8-Dihydrobiopterin + NADPH + H+ (R11765, EC 1.5.1.3). Catalysed by dihydrofolate reductase: BZG29_17410.
Molybdoenzyme molybdenum cofactor => Cytidylyl molybdenum cofactor. Molybdoenzyme molybdenum cofactor + CTP <=> Cytidylyl molybdenum cofactor + Diphosphate (R11582, EC 2.7.7.76). Catalysed by molybdenum cofactor cytidylyltransferase: BZG29_04445.
Chorismate => 4-Amino-4-deoxychorismate. Chorismate + L-Glutamine <=> 4-Amino-4-deoxychorismate + L-Glutamate (R01716, EC 2.6.1.85). Catalysed by para-aminobenzoate synthetase / 4-amino-4-deoxychorismate lyase: BZG29_01745.
4-Amino-4-deoxychorismate => 4-Aminobenzoate. 4-Amino-4-deoxychorismate <=> 4-Aminobenzoate + Pyruvate (R05553, EC 4.1.3.38). Catalysed by para-aminobenzoate synthetase / 4-amino-4-deoxychorismate lyase: BZG29_01745.
THF-polyglutamate <=> THF-polyglutamate. ATP + THF-polyglutamate(n) + L-Glutamate <=> ADP + Orthophosphate + THF-polyglutamate(n+1) (R04241, EC 6.3.2.17). Catalysed by dihydrofolate synthase / folylpolyglutamate synthase: BZG29_21920.

Modules complete in this genome:
Tetrahydrofolate biosynthesis, GTP => THF (M00126)
Molybdenum cofactor biosynthesis, GTP => molybdenum cofactor (M00880)
PreQ1 biosynthesis, GTP => 7-Aminomethyl-7-deazaguanine (M00988)
